AGORA2 Lactobacillus crispatus ST1: Pyruvate metabolism
Organism: Lactobacillus crispatus ST1
13 reactions and 24 genes.
Reactions are grouped by the subsystem they have in other AGORA2 strains.

1. acetaldehyde dehydrogenase (acetylating), EC 1.2.1.10
   Acetaldehyde + CoA + NAD+ ⇌ Acetyl-CoA + H+ + NADH  (cytoplasm)
   Genes: LCRIS_RS02450

2. phosphotransacetylase, EC 2.3.1.8
   Acetyl-CoA + phosphate ⇌ Acetyl phosphate + CoA  (cytoplasm)
   Genes: LCRIS_RS03715 or pta

3. acetate kinase, EC 2.7.2.1
   Acetate + ATP ⇌ Acetyl phosphate + ADP  (cytoplasm)
   Genes: WP_013086096.1 or WP_005723286.1 or LCRIS_RS03870 or E6A57_RS09395 or LCRIS_RS06930 or LCRIS_RS09420

4. (R)-Acetoin racemase
   (R)-Acetoin ⇌ (S)-Acetoin  (cytoplasm)
   Genes: WP_013086737.1 or LCRIS_RS07890 or LCRIS_RS06615 or rpe

5. alcohol dehydrogenase (glycerol), EC 1.1.1.1
   D-Glyceraldehyde + H+ + NADH ⇌ Glycerol + NAD+  (cytoplasm)
   Genes: LCRIS_RS02450

6. D-Lactate dehydrogenase irreversible, EC 1.1.2.4, 1.1.2.5
   2 Ferricytochrome c + D-lactate → 2 Ferrocytochrome C + 2 H+ + Pyruvate  (cytoplasm)
   Genes: LCRIS_RS00250

7. D-Lactate Dehydrogenase, EC 1.1.1.28
   D-lactate + NAD+ ⇌ H+ + NADH + Pyruvate  (cytoplasm)
   Genes: LCRIS_RS00250 or LCRIS_RS00250

8. pyruvate oxidase, EC 1.2.3.3
   H+ + O2 + phosphate + Pyruvate → Acetyl phosphate + CO2 + Hydrogen peroxide  (cytoplasm)
   Genes: WP_013087094.1 or LCRIS_RS10045

9. D-lactate dehydrogenase, EC 1.1.2.4
   D-lactate + Ubiquinone-8 → Pyruvate + Ubiquinol-8  (cytoplasm)
   Genes: LCRIS_RS00250

10. L-Lactate dehydrogenase, irreversible
   2 Ferricytochrome c + L-lactate → 2 Ferrocytochrome C + 2 H+ + Pyruvate  (cytoplasm)
   Genes: E6A57_RS04900 or E6A57_RS07515 or LCRIS_RS01365 or E6A57_RS01380 or LCRIS_RS07395 or LCRIS_RS04920

11. L-Lactate dehydrogenase (ubiquinone), EC 1.1.2.3
   L-lactate + Ubiquinone-8 → Pyruvate + Ubiquinol-8  (cytoplasm)
   Genes: LCRIS_RS01365 or E6A57_RS07515 or E6A57_RS04900 or LCRIS_RS04920 or LCRIS_RS07395 or E6A57_RS01380

12. L-Lactate dehydrogenase (menaquinone), EC 1.1.2.3
   L-lactate + Menaquinone 8 → Menaquinol 8 + Pyruvate  (cytoplasm)
   Genes: E6A57_RS07515 or LCRIS_RS01365 or E6A57_RS04900 or LCRIS_RS04920 or LCRIS_RS07395 or E6A57_RS01380

13. phosphoenolpyruvate carboxylase, reversible, EC 4.1.1.31
   H+ + Oxaloacetate + phosphate ⇌ CO2 + H2O + Phosphoenolpyruvate  (cytoplasm)
   Genes: LCRIS_RS09850 or WP_013087066.1